Reactions with no subsystem in Chlamydia psittaci WS/RT/E30
Subsystem of Path2Models BMID000000142409, a genome-scale metabolic model of Chlamydia psittaci WS/RT/E30. It holds 10 reactions and 15 genes.

- AH2 + fumarate(2-) ⇌ succinate(2-) + an oxidized electron acceptor in the intracellular. succinate:acceptor oxidoreductase (EC 1.3.99.1), encoded by B601_1043 or B601_1044 or B601_1045.
- H(+) + 3-methyl-2-oxobutanoate + Enzyme N6-(lipoyl)lysine ⇌ CO(2) + [Dihydrolipoyllysine-residue (2-methylpropanoyl)transferase] S-(2-methylpropanoyl)dihydrolipoyllysine in the intracellular. 3-methyl-2-oxobutanoate:[dihydrolipoyllysine-residue (2-methylpropanoyl)transferase] lipoyllysine 2-oxidoreductase (decarboxylating, acceptor-2-methylpropanoylating) (EC 1.2.4.4), encoded by B601_0358.
- H(+) + (S)-3-methyl-2-oxovalerate + Enzyme N6-(lipoyl)lysine ⇌ CO(2) + [Dihydrolipoyllysine-residue (2-methylpropanoyl)transferase] S-(2-methylbutanoyl)dihydrolipoyllysine in the intracellular. (S)-3-Methyl-2-oxopentanoate:[dihydrolipoyllysine-residue (2-methylpropanoyl)transferase] lipoyllysine 2-oxidoreductase (decarboxylating, acceptor-2-methylpropanoylating) (EC 1.2.4.4), encoded by B601_0358.
- H(+) + 4-methyl-2-oxopentanoate + Enzyme N6-(lipoyl)lysine ⇌ CO(2) + [Dihydrolipoyllysine-residue (2-methylpropanoyl)transferase] S-(3-methylbutanoyl)dihydrolipoyllysine in the intracellular. 4-methyl-2-oxopentanoate:[dihydrolipoyllysine-residue (2-methylpropanoyl)transferase] lipoyllysine 2-oxidoreductase (decarboxylating, acceptor-2-methylpropanoylating) (EC 1.2.4.4), encoded by B601_0358.
- CoA + pyruvate + NAD(+) ⇌ NADH(2-) + CO(2) + acetyl-CoA(4-) in the intracellular. pyruvate:NAD+ 2-oxidoreductase (CoA-acetylating) (EC 1.2.1.-, 1.2.1.51, 1.2.4.1, 1.8.1.4, 2.3.1.12), encoded by B601_0522 or B601_0523 or B601_0524 or B601_1006.
- acetyl-CoA(4-) + Carboxybiotin-carboxyl-carrier protein ⇌ malonyl-CoA(5-) + Holo-[carboxylase] in the intracellular. Acetyl-CoA:carbon-dioxide ligase (ADP-forming) (EC 6.4.1.2), encoded by B601_0376 or B601_0416 or B601_0608 or B601_0609.
- ATP + bicarbonate + Holo-[carboxylase] ⇌ Carboxybiotin-carboxyl-carrier protein + ADP + phosphate in the intracellular. biotin-carboxyl-carrier-protein:carbon-dioxide ligase (ADP-forming) (EC 6.3.4.14), encoded by B601_0609 or B601_0376 or B601_0416 or B601_0608.
- CoA + 2-oxoglutarate + NAD(+) ⇌ NADH(2-) + CO(2) + succinyl-CoA(5-) in the intracellular. 2-Oxoglutarate dehydrogenase complex (EC 1.2.1.52, 1.2.4.2, 1.8.1.4, 2.3.1.61), encoded by B601_0245 or B601_0461 or B601_0462 or B601_1006.
- 2 H(+) + 2-oxoglutarate + Enzyme N6-(lipoyl)lysine ⇌ CO(2) + [Dihydrolipoyllysine-residue succinyltransferase] S-succinyldihydrolipoyllysine in the intracellular. 2-oxoglutarate:[dihydrolipoyllysine-residue succinyltransferase]-lipoyllysine 2-oxidoreductase (decarboxylating, acceptor-succinylating) (EC 1.2.4.2), encoded by B601_0245 or B601_0461 or B601_0462 or B601_1006.
- glycine + L-tyrosine zwitterion + L-aspartate(1-) + L-lysinium(1+) + L-threonine zwitterion + L-isoleucine zwitterion + L-leucine zwitterion + L-valine zwitterion + L-argininium(1+) + L-asparagine zwitterion + glutamate(1-) + L-glutamine zwitterion + L-proline + L-histidine zwitterion + L-alanine zwitterion + L-serine + L-cysteine zwitterion + L-methionine zwitterion + L-phenylalanine + L-tryptophan zwitterion + AMP + GMP(3-) + CMP + UMP(2-) + dAMP + dGMP(2-) + dCMP(2-) + dTMP + glycogen + ATP → ADP + phosphate + biomass in the biomass. BIOMASS_REACTION, no gene assigned.

Genes: B601_1043, B601_1044, B601_1045, B601_0609, B601_0376, B601_0416, B601_0608, B601_0358, B601_0522, B601_0523, B601_0524, B601_1006, B601_0245, B601_0461, B601_0462